Pathway: RNA degradation - Pantoea sp. SOD02
KEGG pathway panz03018
Organism: Pantoea sp. SOD02 (Prokaryotes > Bacteria > Enterobacteria > Pantoea)
Projected from a reference pathway through KEGG orthologs, so not all of it need apply to this organism.
Only part of this genome's gene assignments is listed here.
Class: Genetic Information Processing > Folding, sorting and degradation

Genes:
* ppk1 (NR302_13975): polyphosphate kinase [K00937; EC 2.7.4.1]
* pnp (NR302_02620): polyribonucleotide nucleotidyltransferase [K00962; EC 2.7.7.8]
* pcnB (NR302_03920): poly(A) polymerase [K00970; EC 2.7.7.19]
* eno (NR302_14970): enolase 1/2/3 [K01689; EC 4.2.1.11]
* rho (NR302_00740): transcription termination factor Rho [K03628]
* recQ (NR302_00895): ATP-dependent DNA helicase RecQ [K03654; EC 5.6.2.4]
* hfq (NR302_17255): host factor-I protein [K03666]
* rhlB (NR302_00730): ATP-dependent RNA helicase RhlB [K03732; EC 5.6.2.7]
* dnaK (NR302_03435): molecular chaperone DnaK [K04043]
* groL (NR302_02255): chaperonin GroEL [K04077; EC 5.6.1.7]
* rne (NR302_07635): ribonuclease E [K08300; EC 3.1.26.12]
* rppH (NR302_15195): putative (di)nucleoside polyphosphate hydrolase [K08311; EC 3.6.1.-]
* rhlE (NR302_06185): ATP-dependent RNA helicase RhlE [K11927; EC 5.6.2.7]
* rnr (NR302_17220): ribonuclease R [K12573; EC 3.1.13.1]
* ppk2 (NR302_06200): polyphosphate kinase [K22468; EC 2.7.4.34]
